One subsystem of Generated from BioCyc Pathway/Genome Database (SystemsBioinformatics/pub-data), a genome-scale metabolic model of Pseudomonas putida KT2440: 3 reactions and 3 genes.

1. Urate:oxygen oxidoreductase, EC 1.7.3.3
   urate + H2O + oxygen -> (S)-5-hydroxyisourate + hydrogen peroxide  (CCO-CYTOSOL)
   Genes: PP_3099
   Note: BIOCYC: URATE-OXIDASE-RXN

2. 3.5.2.17-RXN
   (S)-5-hydroxyisourate + H2O -> (S)-2-oxo-4-hydroxy-4-carboxy-5-ureidoimidazoline + H+  (CCO-CYTOSOL)
   Genes: PP_4285
   Note: BIOCYC: 3.5.2.17-RXN

3. rxn04456, EC 4.1.1.97
   (S)-2-oxo-4-hydroxy-4-carboxy-5-ureidoimidazoline + H+ -> (S)-(+)-allantoin + CO2  (CCO-CYTOSOL)
   Genes: PP_4287
   Note: BIOCYC: RXN-6201

Subsystem: urate conversion to allantoin I